humanGEM (SysBioChalmers/EnzymeConstrained_humanModels): Pyrimidine metabolism
Organism: Homo sapiens
78 reactions and 77 genes.

- ADP + CTP <-> ATP + CDP in the mitochondria. HMR_4030 (EC 2.7.4.6), encoded by NME1-NME2 or NME3 or NME4 or NME5 or NME7 or NME6 or NME1 or NME2. PMID 132087.
- ADP + dCTP <-> ATP + dCDP in the cytosol. HMR_4670 (EC 2.7.4.6), encoded by NME1-NME2 or NME3 or NME4 or NME5 or NME7 or NME6 or NME1 or NME2. PMID 11768308, 2546816, 2832402.
- ADP + dCDP <-> ATP + dCMP in the cytosol. HMR_4512 (EC 2.7.4.14), encoded by CMPK1. PMID 10462544, 11912132.
- dCMP + H2O -> deoxycytidine + Pi in the cytosol. HMR_4510 (EC 3.1.3.5), encoded by ACP3 or NT5C2 or NT5C1A or NT5C3A or NT5C or NT5E or NT5C3B or RBAK or NT5C1B or NT5M or NT5C1B-RDH14. PMID 11690631, 17405878, 6284244, 7999131.
- ATP + deoxycytidine -> ADP + dCMP + H+ in the cytosol. HMR_4513 (EC 2.7.1.74), encoded by DCK. PMID 12036920, 1657002, 213049, 8399394, 9342341, 9593124.
- deoxycytidine + H2O -> deoxyuridine + NH3 in the cytosol. HMR_4514 (EC 3.5.4.14), encoded by AICDA or CDA.
- deoxyuridine + dGTP -> dGDP + dUMP + H+ in the cytosol. HMR_6623 (EC 2.7.1.21), encoded by TK1. PMID 11812127.
- dUMP + H2O -> deoxyuridine + Pi in the cytosol. HMR_4642 (EC 3.1.3.-), encoded by NT5C or NT5M.
- 5,10-methylene-THF + dUMP <-> dihydrofolate + dTMP in the cytosol. HMR_4644 (EC 2.1.1.45), encoded by TYMS. PMID 15375535, 15992031, 34155, 3567221, 8621617.
- dTMP + H2O -> Pi + thymidine in the cytosol. HMR_4056 (EC 3.1.3.5, 3.1.3.35), encoded by ACP3 or NT5C2 or NT5C1A or NT5C3A or NT5C or NT5E or NT5C3B or RBAK or NT5C1B or NT5M or NT5C1B-RDH14. PMID 14235544, 15262124, 15990964.
- 2-deoxy-D-ribose-1-phosphate + thymine <-> Pi + thymidine in the cytosol. HMR_4485 (EC 2.4.2.1, 2.4.2.4), encoded by TYMP or PNP. PMID 15262124, 15990964.
- ADP + dTDP <-> ATP + dTMP in the cytosol. HMR_4637 (EC 2.7.4.12, 2.7.4.9), encoded by DTYMK. PMID 8845311.
- ATP + dUDP -> ADP + dUTP in the mitochondria. HMR_4675 (EC 2.7.4.6), encoded by NME1-NME2 or NME3 or NME4 or NME5 or NME7 or NME6 or NME1 or NME2. PMID 132087.
- dUTP + H2O -> dUMP + H+ + PPi in the mitochondria. HMR_4643 (EC 3.6.1.23, 3.6.1.19), encoded by ITPA or DUT. PMID 8631816.
- dUTP + H2O + oxidized thioredoxin <-> thioredoxin + UTP in the mitochondria. HMR_6621 (EC 1.17.4.1), encoded by RRM2B or TXN or RRM1 or RRM2. PMID 6997299, 8483833.
- thioredoxin + UTP <-> dUTP + H2O + mitooxidized thioredoxin in the mitochondria. Ribonucleoside-Diphosphate Reductase (EC 1.17.4.1), no gene assigned. PMID 6997299, 8483833.
- dADP + H2O + mitooxidized thioredoxin -> ADP + mitothioredoxin in the mitochondria. HMR_5415 (EC 1.17.4.1), encoded by RRM2B or TXN or RRM1 or RRM2. PMID 5553404, 5671058.
- dGDP + H2O + mitooxidized thioredoxin -> GDP + mitothioredoxin in the mitochondria. HMR_5416 (EC 1.17.4.1), encoded by RRM2B or TXN or RRM1 or RRM2. PMID 5553404, 5671058.
- H+ + mitooxidized thioredoxin + NADPH -> mitothioredoxin + NADP+ in the mitochondria. HMR_5417 (EC 1.8.1.9), encoded by TXNRD2 or TXNRD3 or TXNRD1 or ENSG00000283374. PMID 5553404, 5671058.
- dADP + dTTP <-> dATP + dTDP in the mitochondria. HMR_6615 (EC 2.7.4.6), encoded by NME1-NME2 or NME3 or NME4 or NME5 or NME7 or NME6 or NME1 or NME2. PMID 3026468.
- dADP + dTDP <-> dATP + dTMP in the mitochondria. HMR_6612 (EC 2.7.4.9), encoded by DTYMK. PMID 8024690.
- dTMP + H2O -> Pi + thymidine in the mitochondria. HMR_4484 (EC 3.1.3.5, 3.1.3.35), encoded by ACP3 or NT5C2 or NT5C1A or NT5C3A or NT5C or NT5E or NT5C3B or RBAK or NT5C1B or NT5M or NT5C1B-RDH14. PMID 14235544, 15262124, 15990964.
- ATP + dTMP -> ADP + dTDP in the mitochondria. DTMP Kinase in Mitochondria (EC 2.7.4.12, 2.7.4.13, 2.7.4.9), encoded by DTYMK. PMID 17403938.
- dADP + dTTP <-> dATP + dTDP in the nucleus. HMR_6616 (EC 2.7.4.6), encoded by NME1-NME2 or NME3 or NME4 or NME5 or NME7 or NME6 or NME1 or NME2. PMID 3026468.
- dADP + dTDP <-> dATP + dTMP in the nucleus. HMR_6613 (EC 2.7.4.9), encoded by DTYMK. PMID 8024690.
- 2-methyl-3-oxopropanoate + alanine <-> D-3-amino-isobutanoate + pyruvate in the mitochondria. HMR_3793 (EC 2.6.1.40), encoded by AGXT2. PMID 5773299.
- H+ + NADPH + oxidized thioredoxin -> NADP+ + thioredoxin in the cytosol. HMR_3931 (EC 1.8.1.9), encoded by TXNRD2 or TXNRD3 or TXNRD1 or ENSG00000283374. PMID 10462449, 11060283, 15110392.
- ADP + UDP <-> ATP + UMP in the cytosol. HMR_4008 (EC 2.7.4.14, 2.7.4.4), encoded by CMPK1. PMID 10462544, 11912132, 132087, 7581800, 8867780.
- H2O + UMP -> Pi + uridine in the cytosol. HMR_3970 (EC 3.1.3.5), encoded by NT5C2 or NT5C1A or NT5C3A or NT5C or NT5E or NT5C3B or NT5C1B or NT5M or NT5C1B-RDH14.
- ITP + uridine -> H+ + IDP + UMP in the cytosol. HMR_3969 (EC 2.7.1.48), encoded by UCK1 or UCK2.
- Pi + uridine <-> ribose-1-phosphate + uracil in the cytosol. HMR_4579 (EC 2.4.2.3), encoded by UPP2 or UPP1. PMID 8339277.
- PRPP + uracil -> PPi + UMP in the cytosol. HMR_4343 (EC 2.4.2.9), encoded by UPRT.
- 5,6-Dihydrouracil + NADP+ <-> H+ + NADPH + uracil in the cytosol. HMR_4345 (EC 1.3.1.2), encoded by DPYD. PMID 15450176, 8429016.
- H2O + pseudouridine-5-phosphate <-> ribose-5-phosphate + uracil in the cytosol. HMR_7744 (EC 4.2.1.70), encoded by RPUSD4.
- ATP + uridine -> ADP + H+ + UMP in the cytosol. HMR_5299 (EC 2.7.1.48), encoded by UCK1 or UCK2 or UCKL1. PMID 11306702, 9923963.
- dUTP + uridine -> dUDP + H+ + UMP in the cytosol. HMR_5352 (EC 2.7.1.48), encoded by UCK1 or UCK2 or UCKL1. PMID 11306702, 11494055, 64250, 9923963.
- ADP + dUTP <-> ATP + dUDP in the cytosol. HMR_4673 (EC 2.7.4.6), encoded by NME1-NME2 or NME3 or NME4 or NME5 or NME7 or NME6 or NME1 or NME2. PMID 132087.
- 2 ATP + glutamine + H2O + HCO3- -> 2 ADP + carbamoyl-phosphate + glutamate + 2 H+ + Pi in the cytosol. HMR_4034 (EC 6.3.5.5), encoded by CAD. PMID 2472341, 29209, 8089153.
- H+ + N-carbamoyl-L-aspartate + Pi <-> aspartate + carbamoyl-phosphate in the cytosol. HMR_4050 (EC 2.1.3.2), encoded by CAD. PMID 13319326, 29209.
- H+ + orotidine-5-phosphate -> CO2 + UMP in the cytosol. HMR_4036 (EC 4.1.1.23), encoded by UMPS. PMID 856170, 8631878, 9042911.
- H2O + UDP -> H+ + Pi + UMP in the endoplasmic reticulum. HMR_4059 (EC 3.6.1.5, 3.6.1.6), encoded by ENTPD2 or ENTPD1 or ENTPD3 or CANT1 or ENTPD5 or ENTPD8 or ENTPD4 or ENTPD6. PMID 10858452.
- H2O + UDP -> H+ + Pi + UMP in the extracellular. HMR_4060 (EC 3.6.1.5, 3.6.1.6), encoded by ENTPD2 or ENTPD1 or ENTPD3 or CANT1 or ENTPD5 or ENTPD8 or ENTPD4 or ENTPD6. PMID 10858452.
- H2O + UDP-glucose -> glucose-1-phosphate + 2 H+ + UMP in the cytosol. HMR_4127 (EC 3.6.1.8, 3.6.1.9, 3.6.1.45), encoded by ENPP3 or NUDT14 or ENPP1. PMID 11579996, 11946484, 12429023, 12846830, 1315502, 2822037, 2848456, 3001038, 4403504, 7532398, 7860751, 8001561.
- CMP + H2O -> cytidine + Pi in the cytosol. HMR_4177 (EC 3.1.3.5), encoded by ACP3 or NT5C2 or NT5C1A or NT5C3A or NT5C or NT5E or NT5C3B or RBAK or NT5C1B or NT5M or NT5C1B-RDH14. PMID 7479738.
- cytidine + GTP -> CMP + GDP + H+ in the cytosol. HMR_4182 (EC 2.7.1.-), encoded by FAM20B or FN3KRP or NOL9 or FN3K or FGGY.
- cytidine + H2O -> NH3 + uridine in the cytosol. HMR_4580 (EC 3.5.4.5), encoded by AICDA or CDA or APOBEC4. PMID 17066440, 17560270, 17640070, 17672864, 18306229.
- cytidine + dUTP -> CMP + dUDP + H+ in the cytosol. HMR_4676 (EC 2.7.1.48), encoded by UCK1 or UCK2 or UCKL1. PMID 11306702, 9923963.
- CMP + H2O -> cytidine + Pi in the extracellular. HMR_4179 (EC 3.1.3.5), encoded by ACP3 or NT5C2 or NT5C1A or NT5C3A or NT5C or NT5E or NT5C3B or RBAK or NT5C1B or NT5M or NT5C1B-RDH14. PMID 7479738.
- CTP + H2O -> CDP + H+ + Pi in the extracellular. HMR_4192 (EC 3.6.1.5), encoded by ENTPD1 or ENTPD3 or ENTPD8. PMID 15652174, 16752921, 17095758.
- CDP + H2O -> CMP + H+ + Pi in the extracellular. HMR_4183 (EC 3.6.1.5), encoded by ENTPD1 or ENTPD3 or ENTPD8. PMID 15652174, 16752921, 17095758.
- H+ + PEP + UDP -> pyruvate + UTP in the cytosol. HMR_4210 (EC 2.7.1.40), encoded by PKM or PKLR or ENSG00000262785. PMID 1009117, 7154942.
- dTDP + H+ + PEP <-> dTTP + pyruvate in the cytosol. HMR_6627 (EC 2.7.1.40), encoded by PKM or PKLR or ENSG00000262785. PMID 8967971, 10585400.
- dADP + dTTP <-> dATP + dTDP in the cytosol. HMR_6614 (EC 2.7.4.6), encoded by NME1-NME2 or NME3 or NME4 or NME5 or NME7 or NME6 or NME1 or NME2. PMID 3026468.
- ADP + dTTP <-> ATP + dTDP in the cytosol. HMR_4635 (EC 2.7.4.6), encoded by NME1-NME2 or NME3 or NME4 or NME5 or NME7 or NME6 or NME1 or NME2. PMID 132087.
- ADP + UTP <-> ATP + UDP in the cytosol. HMR_4006 (EC 2.7.4.6), encoded by NME1-NME2 or NME3 or NME4 or NME5 or NME7 or NME6 or NME1 or NME2. PMID 132087.
- ATP + NH3 + UTP -> ADP + CTP + H+ + Pi in the cytosol. HMR_4032 (EC 6.3.4.2), encoded by CTPS2 or CTPS1. PMID 10064135, 7695960, 8365402, 932036.
- ADP + CTP <-> ATP + CDP in the cytosol. HMR_4028 (EC 2.7.4.6), encoded by NME1-NME2 or NME3 or NME4 or NME5 or NME7 or NME6 or NME1 or NME2. PMID 132087.
- ATP + glutamine + H2O + UTP -> ADP + CTP + glutamate + 2 H+ + Pi in the cytosol. HMR_4194 (EC 6.3.4.2), encoded by CTPS2 or CTPS1. PMID 16820675, 932036.
- H2O + UTP -> H+ + PPi + UMP in the extracellular. HMR_4211 (EC 3.6.1.19), encoded by ITPA. PMID 15652174, 16752921, 17095758.
- 5,6-Dihydrouracil + H2O -> 3-ureidopropionate + H+ in the cytosol. HMR_4346 (EC 3.5.2.2), encoded by DPYSL2 or DPYSL3 or DPYS. PMID 2827580.
- H+ + NADH + thymine -> dihydrothymine + NAD+ in the cytosol. HMR_4470 (EC 1.3.1.2), encoded by DPYD. PMID 1260500, 8615641.
- dihydrothymine + H2O -> 3-ureidoisobutyrate + H+ in the cytosol. HMR_4736 (EC 3.5.2.2), encoded by DPYS. PMID 17065093.
- 3-ureidoisobutyrate + H+ + H2O -> CO2 + D-3-amino-isobutanoate + NH3 in the cytosol. HMR_4819 (EC 3.5.1.6), encoded by UPB1. PMID 10542323, 3678231.
- 3-ureidoisobutyrate + 2 H+ + H2O -> CO2 + D-3-amino-isobutanoate + NH4+ in the cytosol. Beta-Ureidopropionase (D-3-Amino-Isobutanoate Forming) (EC 3.5.1.6), encoded by UPB1. PMID 11508704, 5773299.
- H+ + NADH + thymine -> dihydrothymine + NAD+ in the mitochondria. HMR_4471 (EC 1.3.1.2), encoded by DPYD. PMID 1260500, 8615641.
- H+ + NADPH + thymine -> dihydrothymine + NADP+ in the cytosol. HMR_4472 (EC 1.3.1.2), encoded by DPYD. PMID 15450176.
- orotidine-5-phosphate + PPi <-> orotate + PRPP in the cytosol. HMR_4577 (EC 2.4.2.10), encoded by UMPS. PMID 6338005.
- (S)-dihydroorotate [cytosol] + ubiquinone [mitochondria] <-> orotate [cytosol] + ubiquinol [mitochondria]. HMR_4575 (EC 1.3.5.2, 1.3.1.14), encoded by DHODH. PMID 184741, 199900, 216313, 2540819, 3733756, 6186531, 7196415, 8925840, 9179295.
- (S)-dihydroorotate + H2O <-> H+ + N-carbamoyl-L-aspartate in the cytosol. HMR_4608 (EC 3.5.2.3), encoded by CAD. PMID 2903106, 4831620.
- dCTP + H2O -> dUTP + NH3 in the cytosol. HMR_4672 (EC 3.5.4.13), no gene assigned.
- dUTP + H2O -> dUMP + H+ + PPi in the cytosol. DUTP Diphosphatase (EC 3.6.1.-, 3.6.1.23, 3.6.1.9), no gene assigned.
- thioredoxin + UTP -> dUTP + H2O + oxidized thioredoxin in the nucleus. HMR_6622 (EC 1.17.4.1), encoded by RRM2B or TXN or RRM1 or RRM2. PMID 6997299, 8483833.
- deoxyuridine + dGTP -> dGDP + dUMP + H+ in the mitochondria. HMR_6624 (EC 2.7.1.21), encoded by TK2. PMID 11812127.
- 2-deoxy-D-ribose-1-phosphate + H2O -> deoxyribose + Pi in the cytosol. HMR_8072, no gene assigned.
- cytosine + H2O -> NH3 + uracil in the cytosol. HMR_8637, no gene assigned.
- H2O + dGTP <-> H+ + PPi + dGMP in the extracellular. 2-Deoxyguanosine 5-Triphosphate Pyrophosphohydrolase (EC 3.6.1.19), encoded by ITPA. PMID 15652174, 16752921, 17095758.
- H2O + dTTP <-> H+ + Pi + dTDP in the extracellular. DTTP Nucleotidohydrolase (EC 3.6.1.39), encoded by ENTPD1 or ENTPD3 or ENTPD8. PMID 1320895, 6097526, 6297538.
- H2O + dTDP <-> H+ + Pi + dTMP in the extracellular. DTDP Diphosphohydrolase (EC 3.6.1.5), encoded by ENTPD1 or ENTPD3 or ENTPD8. PMID 15652174, 16752921, 17095758.